Pentose and glucuronate interconversions in Gardnerella vaginalis ATCC 14019
Subsystem of 525284.18 (emmamglass/PATHGENN), a genome-scale metabolic model of Gardnerella vaginalis ATCC 14019. It holds 7 reactions and 8 genes.
The model file names no subsystems; reactions are grouped by the subsystem or pathway that their identifiers have in BiGG, VMH, KEGG or MetaCyc, so a group may be only a fragment of its pathway.
Identifiers like gvh:HMPREF9231_0746 are KEGG genes, often of other species, which seem to stand in for this genome's matching genes.

- UTP + Glucose-1-phosphate ⇌ UDP-glucose + PPi in the cytosol. GALU (EC 2.7.7.9), encoded by gvh:HMPREF9231_0746 or gvg:HMPREF0421_20826.
- 2-Dehydro-3-deoxy-D-xylonate ⇌ Pyruvate + Glycolaldehyde in the cytosol. 2-Dehydro-3-Deoxy-D-Pentonate Glycolaldehyde-Lyase (Pyruvate-Forming) (EC 4.1.2.28), encoded by est:DN752_12410 or gvg:HMPREF0421_20691.
- D-Lyxulose + ATP ⇌ D-Xylulose5-phosphate + ADP + H+ in the cytosol. Xylulokinase (EC 2.7.1.17), encoded by gvg:HMPREF0421_21244.
- L-ribulose-5-phosphate ⇌ D-Xylulose5-phosphate in the cytosol. L-ribulose-5-phosphate 4-epimerase (EC 5.1.3.4), encoded by gvg:HMPREF0421_20373.
- alpha-L-Arabinose ⇌ L-Ribulose in the cytosol. L-Arabinose aldose-ketose-isomerase (EC 5.3.1.4), encoded by gvg:HMPREF0421_20374.
- ATP + L-Ribulose ⇌ L-ribulose-5-phosphate + ADP + H+ in the cytosol. ATP:L-ribulose 5-phosphotransferase (EC 2.7.1.16), encoded by lpl:lp_3556.
- alpha-D-Ribulose + ATP ⇌ ADP + H+ + D-Ribulose5-phosphate in the cytosol. ATP:D-ribulose 5-phosphotransferase (EC 2.7.1.16), encoded by lpl:lp_3556.

Genes: gvh:HMPREF9231_0746, gvg:HMPREF0421_20826, est:DN752_12410, gvg:HMPREF0421_20691, gvg:HMPREF0421_21244, gvg:HMPREF0421_20374, lpl:lp_3556, gvg:HMPREF0421_20373